One subsystem of AGORA2 Parabacteroides nov ERR1203954, a genome-scale metabolic model of Parabacteroides nov ERR1203954, version 2.01: 3 reactions and 9 genes.
Reactions are grouped by the subsystem they have in other AGORA2 strains.

1. Superoxide Dismutase, EC 1.15.1.1
   2 H+ + 2 superoxide → Hydrogen peroxide + O2  (cytoplasm)
   Genes: ERR1203954.contigs.RAST.CDS.4609
   KEGG R00275; MetaNetX MNXR104498

2. hydrogen peroxide reductase (thioredoxin), EC 1.11.1.7
   Hydrogen peroxide + Reduced thioredoxin → 2 H2O + Oxidized thioredoxin  (cytoplasm)
   Genes: ERR1203954.contigs.RAST.CDS.291 or ERR1203954.contigs.RAST.CDS.3776 or ERR1203954.contigs.RAST.CDS.4309 or ERR1203954.contigs.RAST.CDS.2511 or ERR1203954.contigs.RAST.CDS.3559 or ERR1203954.contigs.RAST.CDS.1510 or ERR1203954.contigs.RAST.CDS.3723
   MetaNetX MNXR84323

3. Hydrogen-Peroxide:Hydrogen-Peroxide Oxidoreductase Ec:1.11.1.6
   2 Hydrogen peroxide → 2 H2O + O2  (cytoplasm)
   Genes: ERR1203954.contigs.RAST.CDS.1063
   MetaNetX MNXR1045

Genes: ERR1203954.contigs.RAST.CDS.4609, ERR1203954.contigs.RAST.CDS.291, ERR1203954.contigs.RAST.CDS.3776, ERR1203954.contigs.RAST.CDS.4309, ERR1203954.contigs.RAST.CDS.2511, ERR1203954.contigs.RAST.CDS.3559, ERR1203954.contigs.RAST.CDS.1510, ERR1203954.contigs.RAST.CDS.3723, ERR1203954.contigs.RAST.CDS.1063

Subsystem: ROS detoxification